Gut microbiome atlas model msp_1458: Steroid hormone biosynthesis
Organism: [Christensenellaceae] bacterium Phil10 (metagenomic species pangenome msp_1458)
5 reactions.
The model file names no subsystems; reactions are grouped by the subsystem or pathway that their identifiers have in BiGG, VMH, KEGG or MetaCyc, so a group may be only a fragment of its pathway.

1. Estrone 3-sulfate sulfohydrolase (rxn02798), EC 3.1.6.1
   H2O + Estrone 3-sulfate → Sulfate + H+ + Estrone  (cytosol)

2. Cortolone:NAD+ oxidoreductase (rxn03301), EC 1.1.1.53
   NADH + H+ + Urocortisone → NAD + Cortolone  (cytosol)

3. Cortol:NAD+ oxidoreductase (rxn03304), EC 1.1.1.53
   NADH + H+ + Urocortisol → NAD + Cortol  (cytosol)

4. 3alpha,20alpha,21-Trihydroxy-5beta-pregnane-11-one:NAD+ (rxn03313), EC 1.1.1.53
   NADH + H+ + 5beta-Pregnane-3alpha,21-diol-11,20-dione → NAD + 3alpha,20alpha,21-Trihydroxy-5beta-pregnane-11-one  (cytosol)

5. Pregnanediol:NAD+ oxidoreductase (rxn03316), EC 1.1.1.53
   NADH + H+ + 3alpha-Hydroxy-5beta-pregnane-20-one → NAD + Diol  (cytosol)